AGORA2 Actinobacillus pleuropneumoniae serovar 12 str 1096: N-glycan degradation
Organism: Actinobacillus pleuropneumoniae serovar 12 str 1096
4 reactions and 5 genes.

reaction | equation | compartment | EC | gene rule | PMID
ANANBGANANT: CMP-N-acetylneuraminate:alpha-N-acetylneuraminyl-2,3-beta-D-galactoside alpha-2,8-N-acetylneuraminyltransferase | CMP-N-acetyl-beta-neuraminate(2-) + alpha-N-acetylneuraminosyl-(2->3)-beta-D-galactosyl-(1->4)-beta-D-glucosylceramide(1-) <=> CMP + GD3 + H+ | cytosol | - | APPSER12_RS04170 | -
ANANGAANT: CMP-N-acetylneuraminate:alpha-N-acetylneuraminyl-2,3-beta-D-galactoside alpha-2,8-N-acetylneuraminyltransferase | alpha-N-Acetylneuraminyl-2,3-beta-D-galactosyl-R + CMP-N-acetyl-beta-neuraminate(2-) <=> alpha-N-Acetylneuraminyl-2,8-alpha-N-acetylneuraminyl-2,3-beta-D- galactosyl-R + CMP + H+ | cytosol | - | APPSER12_RS04170 | -
GAGDGGCGH: D-Galactosyl-N-acetyl-D-galactosaminyl-(N-acetylneuraminyl)-D- galactosyl-D-glucosylceramide galactohydrolase | ganglioside GM1 + H2O <=> N-Acetyl-D-galactosaminyl-1,4-beta-N-acetylneuraminyl-2,3-alpha-D- galactosyl-1,4-beta-D-glucosylceramide + D-Galactose | cytosol | - | APPSER12_RS05105 or WP_005615341.1 | -
GALGGT: UDP-alpha-D-galactose:D-galactosyl-(1->4)-beta-D-glucosyl-R 3-beta-galactosyltransferase | D-Galactosyl-1,4-beta-D-glucosyl-R + UDP-D-galactose(2-) <=> D-Galactosyl-1,3-beta-D-galactosyl-1,4-beta-D-glucosyl-R + H+ + UDP | cytosol | - | APPSER12_RS00165 or WP_043990848.1 | -